Inositol phosphate metabolism in Escherichia coli 99 0678
Subsystem of AGORA2 Escherichia coli 99 0678, a genome-scale metabolic model of Escherichia coli 99 0678, version 2.01. It holds 11 reactions and 10 genes.

reaction | equation | compartment | EC | gene rule | PMID
HMR_6549: 1-Phosphatidyl-1D-Myo-Inositol-3, 4-Bisphosphate 4-Phosphohydrolase | H2O + 1-phosphatidyl-1D-myo-inositol 3,4-bisphosphate(5-) => 1-phosphatidyl-1D-myo-inositol 3-phosphate(3-) + phosphate | cytosol | 3.1.3.66 | BD10_RS23120 | -
MI145PK: Inositol-1, 4, 5-Trisphosphate 3-Kinase | ATP + 1D-myo-inositol 1,4,5-trisphosphate(6-) => ADP + H+ + 1D-myo-inositol 1,3,4,5-tetrakisphosphate(8-) | cytosol | - | WP_000570541.1 or BD10_RS17600 | -
MI1345PP: Inositol-1, 3, 4, 5-Trisphosphate 5-Phosphatase | H2O + 1D-myo-inositol 1,3,4,5-tetrakisphosphate(8-) => 1D-myo-inositol 1,3,4-trisphosphate(6-) + phosphate | cytosol | - | WP_000589487.1 | -
MI145PP: Inositol-1, 4, 5-Trisphosphate 5-Phosphatase | H2O + 1D-myo-inositol 1,4,5-trisphosphate(6-) => (1R,2R,3R,4R,5R,6S)-2,3,5,6-tetrahydroxy-4-(phosphonatooxy)cyclohexyl phosphate + phosphate | cytosol | - | WP_000589487.1 | -
MI1PP: Myo-Inositol 1-Phosphatase | H2O + 1D-myo-inositol 1-phosphate(2-) => myo-inositol + phosphate | cytosol | 3.1.3.25 | BD10_RS08045 | -
MI34PP: Inositol-3, 4-Bisphosphate 4-Phosphatase | H2O + 1D-myo-Inositol 3,4-bisphosphate => 1D-myo-inositol 3-phosphate(2-) + phosphate | cytosol | 3.1.3.66 | BD10_RS23120 | -
MI3PP: Myo-Inositol 3-Phosphatase | H2O + 1D-myo-inositol 3-phosphate(2-) => myo-inositol + phosphate | cytosol | 3.1.3.25 | BD10_RS08045 | -
MI4PP: Myo-Inositol 4-Phosphatase | H2O + 1D-myo-inositol 4-phosphate(2-) => myo-inositol + phosphate | cytosol | 3.1.3.25 | BD10_RS08045 | -
MINOHPPH: myo-Inositol-hexakisphosphate 6-phosphohydrolase | H2O + myo-inositol hexakisphosphate(12-) <=> myo-inositol 1,3,4,5,6-pentakisphosphate(10-) + phosphate | cytosol | - | WP_001132955.1 or BD10_RS22380 | -
PITPPH: Phosphatidylinositol-3,4,5-trisphosphate 3-phosphohydrolase | H2O + 1-phosphatidyl-1D-myo-inositol 3,4,5-trisphosphate(7-) <=> phosphatidylinositol 4,5-bisphosphate + phosphate | cytosol | - | WP_000491488.1 | -
PMIPPT: ATP:1-phosphatidyl-1D-myo-inositol-4-phosphate 5-phosphotransferase | ATP + 1-phosphatidyl-1D-myo-inositol 4-phosphate(3-) <=> ADP + H+ + phosphatidylinositol 4,5-bisphosphate | cytosol | - | WP_000818618.1 or WP_000193393.1 | -

Genes: BD10_RS23120, WP_000589487.1, WP_000570541.1, BD10_RS17600, BD10_RS08045, WP_001132955.1, BD10_RS22380, WP_000491488.1, WP_000818618.1, WP_000193393.1